A KEGG organism pathway
Organism: Peptostreptococcus porci GAI11004
Projected from a reference pathway through KEGG orthologs, so not all of it need apply to this organism.
Only part of this genome's gene assignments is listed here.

## Reactions
- L-Methionine <=> S-Adenosyl-L-methionine. Orthophosphate + Diphosphate + S-Adenosyl-L-methionine <=> ATP + L-Methionine + H2O (R00177, EC 2.5.1.6). Catalysed by S-adenosylmethionine synthetase: metK (GAI11004_01980).
- (2S,4S)-4-Hydroxy-2,3,4,5-tetrahydrodipicolinate <=> 2,3,4,5-Tetrahydrodipicolinate. 2,3,4,5-Tetrahydrodipicolinate + NAD+ + H2O <=> (2S,4S)-4-Hydroxy-2,3,4,5-tetrahydrodipicolinate + NADH + H+ (R04198, EC 1.17.1.8). Catalysed by 4-hydroxy-tetrahydrodipicolinate reductase: dapB_2 (GAI11004_20950).
- (2S,4S)-4-Hydroxy-2,3,4,5-tetrahydrodipicolinate <=> 2,3,4,5-Tetrahydrodipicolinate. 2,3,4,5-Tetrahydrodipicolinate + NADP+ + H2O <=> (2S,4S)-4-Hydroxy-2,3,4,5-tetrahydrodipicolinate + NADPH + H+ (R04199, EC 1.17.1.8). Catalysed by 4-hydroxy-tetrahydrodipicolinate reductase: dapB_2.
- 2-Dehydro-3-deoxy-D-arabino-heptonate 7-phosphate <=> 3-Dehydroquinate. 2-Dehydro-3-deoxy-D-arabino-heptonate 7-phosphate <=> 3-Dehydroquinate + Orthophosphate (R03083, EC 4.2.3.4). Catalysed by 3-dehydroquinate synthase: aroB (GAI11004_20360).
- Pyruvate <=> Phosphoenolpyruvate. ATP + Pyruvate <=> ADP + Phosphoenolpyruvate (R00200, EC 2.7.1.40). Catalysed by pyruvate kinase: pyk (GAI11004_13790).
- L-Serine <=> Pyruvate. L-Serine <=> Pyruvate + Ammonia (R00220, EC 4.3.1.19). Catalysed by threonine dehydratase: ilvA (GAI11004_06010).
- D-Glyceraldehyde 3-phosphate <=> 3-Phospho-D-glyceroyl phosphate. D-Glyceraldehyde 3-phosphate + Orthophosphate + NAD+ <=> 3-Phospho-D-glyceroyl phosphate + NADH + H+ (R01061, EC 1.2.1.12). Catalysed by glyceraldehyde 3-phosphate dehydrogenase (phosphorylating): gap_1 (GAI11004_04650).
- L-Threonine <=> 2-Oxobutanoate. L-Threonine <=> 2-Oxobutanoate + Ammonia (R00996, EC 4.3.1.19). Catalysed by threonine dehydratase: ilvA.
- Xanthosine 5'-phosphate <=> Xanthine. Xanthosine 5'-phosphate + Diphosphate <=> Xanthine + 5-Phospho-alpha-D-ribose 1-diphosphate (R02142, EC 2.4.2.8). Catalysed by hypoxanthine phosphoribosyltransferase: hpt_1 (GAI11004_10580), hpt_2 (GAI11004_14240).
- 2-(Formamido)-N1-(5'-phosphoribosyl)acetamidine <=> Aminoimidazole ribotide. ATP + 2-(Formamido)-N1-(5'-phosphoribosyl)acetamidine <=> ADP + Orthophosphate + Aminoimidazole ribotide (R04208, EC 6.3.3.1). Catalysed by phosphoribosylformylglycinamidine cyclo-ligase: purM (GAI11004_01440).

The pathway described above: Biosynthesis of secondary metabolites - Peptostreptococcus porci GAI11004
KEGG pathway ppoc01110
Class: Pathway map
